Cardiolipin Biosynthesis CL(16:1(9Z)/18:1(11Z)/20:0/20:0) (SMP0084187, PW085205)

Organism: Caenorhabditis elegans
Category: Metabolic

Description
Cardiolipin (CL) is an important component of the inner mitochondrial membrane where it constitutes about 20% of the total lipid composition. It is essential for the optimal function of numerous enzymes that are involved in mitochondrial energy metabolism (Wikipedia). Cardiolipin biosynthesis occurs mainly in the mitochondria, but there also exists an alternative synthesis route for CDP-diacylglycerol that takes place in the endoplasmic reticulum. This second route may supplement this pathway. All membrane-localized enzymes are coloured dark green in the image. First, dihydroxyacetone phosphate (or glycerone phosphate) from glycolysis is used by the cytosolic enzyme glycerol-3-phosphate dehydrogenase [NAD(+)] to synthesize sn-glycerol 3-phosphate. Second, the mitochondrial outer membrane enzyme glycerol-3-phosphate acyltransferase esterifies an acyl-group to the sn-1 position of sn-glycerol 3-phosphate to form 1-acyl-sn-glycerol 3-phosphate (lysophosphatidic acid or LPA). Third, the enzyme 1-acyl-sn-glycerol-3-phosphate acyltransferase converts LPA into phosphatidic acid (PA or 1,2-diacyl-sn-glycerol 3-phosphate) by esterifying an acyl-group to the sn-2 position of the glycerol backbone. PA is then transferred to the inner mitochondrial membrane to continue cardiolipin synthesis. Fourth, magnesium-dependent phosphatidate cytidylyltransferase catalyzes the conversion of PA into CDP-diacylglycerol. Fifth, CDP-diacylglycerol--glycerol-3-phosphate 3-phosphatidyltransferase synthesizes phosphatidylglycerophosphate (PGP). Sixth, phosphatidylglycerophosphatase and protein-tyrosine phosphatase dephosphorylates PGP to form phosphatidylglycerol (PG). Last, cardiolipin synthase catalyzes the synthesis of cardiolipin by transferring a phosphatidyl group from a second CDP-diacylglycerol to PG.

Steps
1. NADH + Dihydroxyacetone phosphate + Hydrogen Ion => NAD + Glycerol 3-phosphate; catalyst: Glycerol-3-phosphate dehydrogenase [NAD(+)], cytoplasmic (gpdh-2)
2. Palmitoleyl-CoA + Glycerol 3-phosphate => Coenzyme A + LPA(16:1(9Z)/0:0); catalyst: Probable glycerol-3-phosphate acyltransferase, mitochondrial (acl-6)
3. LPA(16:1(9Z)/0:0) + cis-Vaccenoyl-CoA => Coenzyme A + PA(16:1(9Z)/18:1(11Z)); catalyst: Putative 1-acyl-sn-glycerol-3-phosphate acyltransferase acl-1 (acl-1)
4. Transport: PA(16:1(9Z)/18:1(11Z)) [Mitochondrial Outer Membrane] => PA(16:1(9Z)/18:1(11Z)) [Mitochondrial Inner Membrane]
5. PA(16:1(9Z)/18:1(11Z)) + Cytidine triphosphate => CDP-DG(16:1(9Z)/18:1(11Z)) + Pyrophosphate; catalyst: Phosphatidate cytidylyltransferase (cdgs-1); EC 2.7.7.41
6. CDP-DG(16:1(9Z)/18:1(11Z)) + Glycerol 3-phosphate => Cytidine monophosphate + PGP(16:1(9Z)/18:1(11Z)); catalyst: CDP-diacylglycerol--glycerol-3-phosphate 3-phosphatidyltransferase (pgs-1); EC 2.7.8.5
7. Water + PGP(16:1(9Z)/18:1(11Z)) => PG(16:1(9Z)/18:1(11Z)) + Phosphate; catalyst: Uncharacterized protein (F13D11.3)
8. CDP-DG(20:0/20:0) + PG(16:1(9Z)/18:1(11Z)) => Cytidine monophosphate + CL(16:1(9Z)/18:1(11Z)/20:0/20:0); catalyst: Probable cardiolipin synthase (CMP-forming) (crls-1)

Linked pathways
Glycolysis via Dihydroxyacetone phosphate

Proteins
Probable glycerol-3-phosphate dehydrogenase 2 (gpdh-2, P34517); Probable cardiolipin synthase (CMP-forming) (crls-1, O01916); Uncharacterized protein (F13D11.3, Q19388); CDP-diacylglycerol--glycerol-3-phosphate 3-phosphatidyltransferase (pgs-1, Q9BL79); Phosphatidate cytidylyltransferase (cdgs-1, P53439); Putative 1-acyl-sn-glycerol-3-phosphate acyltransferase acl-1 (acl-1, Q93841); Probable glycerol-3-phosphate acyltransferase, mitochondrial (acl-6, Q22949)

Metabolites
CDP-DG(16:1(9Z)/18:1(11Z)); CDP-DG(20:0/20:0); CL(16:1(9Z)/18:1(11Z)/20:0/20:0); Coenzyme A; Cytidine monophosphate; Cytidine triphosphate; Dihydroxyacetone phosphate; Glycerol 3-phosphate; Hydrogen Ion; LPA(16:1(9Z)/0:0); NAD; NADH; PA(16:1(9Z)/18:1(11Z)); PG(16:1(9Z)/18:1(11Z)); PGP(16:1(9Z)/18:1(11Z)); Palmitoleyl-CoA; Phosphate; Pyrophosphate; Water; cis-Vaccenoyl-CoA